Citrate cycle (TCA cycle) - Rhodococcus sp. BH4
KEGG pathway rhbh00020
Organism: Rhodococcus sp. BH4 (Prokaryotes > Bacteria > Actinomycetota > Rhodococcus)
Derived from the reference map by orthology, which does not show that the pathway is active here.
Only part of this genome's gene assignments is listed here.
Class: Metabolism > Carbohydrate metabolism

## Citrate cycle, second carbon oxidation, 2-oxoglutarate => oxaloacetate (module M00011, complete in this genome)
Step 1: 2-Oxoglutarate + Enzyme N6-(lipoyl)lysine => [Dihydrolipoyllysine-residue succinyltransferase] S-succinyldihydrolipoyllysine. 2-Oxoglutarate + Thiamin diphosphate <=> 3-Carboxy-1-hydroxypropyl-ThPP + CO2 (R00621, EC 1.2.4.2). Catalysed by multifunctional 2-oxoglutarate metabolism enzyme: kgd (A0W34_19715). Then: 3-Carboxy-1-hydroxypropyl-ThPP + Enzyme N6-(lipoyl)lysine <=> [Dihydrolipoyllysine-residue succinyltransferase] S-succinyldihydrolipoyllysine + Thiamin diphosphate (R03316, EC 1.2.4.2). Catalysed by multifunctional 2-oxoglutarate metabolism enzyme: kgd. Alternatively: 2-Oxoglutarate + Enzyme N6-(lipoyl)lysine <=> [Dihydrolipoyllysine-residue succinyltransferase] S-succinyldihydrolipoyllysine + CO2 (R01700, EC 1.2.4.2). Catalysed by multifunctional 2-oxoglutarate metabolism enzyme: kgd.
Step 2: [Dihydrolipoyllysine-residue succinyltransferase] S-succinyldihydrolipoyllysine <=> Succinyl-CoA + Enzyme N6-(dihydrolipoyl)lysine. Succinyl-CoA + Enzyme N6-(dihydrolipoyl)lysine <=> CoA + [Dihydrolipoyllysine-residue succinyltransferase] S-succinyldihydrolipoyllysine (R02570, EC 2.3.1.61). Catalysed by multifunctional 2-oxoglutarate metabolism enzyme: kgd.
Step 3: Enzyme N6-(dihydrolipoyl)lysine <=> Enzyme N6-(lipoyl)lysine. Enzyme N6-(dihydrolipoyl)lysine + NAD+ <=> Enzyme N6-(lipoyl)lysine + NADH + H+ (R07618, EC 1.8.1.4). Catalysed by dihydrolipoyl dehydrogenase: A0W34_07575, A0W34_22055, A0W34_28840.
Step 4: Succinyl-CoA <=> Succinate. ATP + Succinate + CoA <=> ADP + Orthophosphate + Succinyl-CoA (R00405, EC 6.2.1.5). Catalysed by succinyl-CoA synthetase alpha subunit: A0W34_21250; succinyl-CoA synthetase beta subunit: A0W34_21255. Alternatively: Succinyl-CoA + Acetate <=> Acetyl-CoA + Succinate (R10343, EC 2.8.3.18). Catalysed by succinyl-CoA:acetate CoA-transferase: A0W34_26915.
Step 5: Succinate <=> Fumarate. Quinone + Succinate <=> Hydroquinone + Fumarate (R02164, EC 1.3.5.1). Catalysed by succinate dehydrogenase flavoprotein subunit: A0W34_10155, sdhA (A0W34_26550); succinate dehydrogenase iron-sulfur subunit: A0W34_10150, A0W34_26555; succinate dehydrogenase cytochrome b subunit: A0W34_10165, A0W34_26545; succinate dehydrogenase membrane anchor subunit: A0W34_10160.
Step 6: Fumarate <=> (S)-Malate. (S)-Malate <=> Fumarate + H2O (R01082, EC 4.2.1.2). Catalysed by fumarate hydratase, class I: A0W34_20145; fumarate hydratase, class II: aspA (A0W34_20285).
Step 7: (S)-Malate => Oxaloacetate. (S)-Malate + NAD+ <=> Oxaloacetate + NADH + H+ (R00342, EC 1.1.1.37). Catalysed by malate dehydrogenase: A0W34_13955. Alternatively: (S)-Malate + Quinone <=> Oxaloacetate + Hydroquinone (R00361, EC 1.1.5.4). Catalysed by malate dehydrogenase (quinone): A0W34_12285.

## Citrate cycle, first carbon oxidation, oxaloacetate => 2-oxoglutarate (module M00010, complete in this genome)
Step 1: Oxaloacetate + Acetyl-CoA <=> Citrate. Reaction R00351.
Step 2: Citrate <=> Isocitrate. Citrate <=> cis-Aconitate + H2O (R01325, EC 4.2.1.3). Catalysed by aconitate hydratase A / 2-methylisocitrate dehydratase: acnA (A0W34_14630). Then: Isocitrate <=> cis-Aconitate + H2O (R01900, EC 4.2.1.3). Catalysed by aconitate hydratase A / 2-methylisocitrate dehydratase: acnA. Alternatively: Citrate <=> Isocitrate (R01324, EC 4.2.1.3). Catalysed by aconitate hydratase A / 2-methylisocitrate dehydratase: acnA.
Step 3: Isocitrate => 2-Oxoglutarate. Isocitrate + NADP+ <=> Oxalosuccinate + NADPH + H+ (R01899, EC 1.1.1.42). Catalysed by isocitrate dehydrogenase: A0W34_09965. Then: Oxalosuccinate <=> 2-Oxoglutarate + CO2 (R00268, EC 1.1.1.42). Catalysed by isocitrate dehydrogenase: A0W34_09965. Alternatively: Isocitrate + NADP+ <=> 2-Oxoglutarate + CO2 + NADPH + H+ (R00267, EC 1.1.1.42). Catalysed by isocitrate dehydrogenase: A0W34_09965.

## Pyruvate oxidation, pyruvate => acetyl-CoA (module M00307, complete in this genome)
Step 1: Pyruvate + Thiamin diphosphate => 2-(alpha-Hydroxyethyl)thiamine diphosphate. Pyruvate + Thiamin diphosphate <=> 2-(alpha-Hydroxyethyl)thiamine diphosphate + CO2 (R00014, EC 1.2.4.1). Catalysed by pyruvate dehydrogenase E1 component: A0W34_00405, A0W34_17435.
Step 2: 2-(alpha-Hydroxyethyl)thiamine diphosphate + Enzyme N6-(lipoyl)lysine <=> [Dihydrolipoyllysine-residue acetyltransferase] S-acetyldihydrolipoyllysine + Thiamin diphosphate (R03270, EC 1.2.4.1). Catalysed by pyruvate dehydrogenase E1 component: A0W34_00405, A0W34_17435.
Step 3: [Dihydrolipoyllysine-residue acetyltransferase] S-acetyldihydrolipoyllysine <=> Acetyl-CoA + Enzyme N6-(dihydrolipoyl)lysine. Acetyl-CoA + Enzyme N6-(dihydrolipoyl)lysine <=> CoA + [Dihydrolipoyllysine-residue acetyltransferase] S-acetyldihydrolipoyllysine (R02569, EC 2.3.1.12). Catalysed by pyruvate dehydrogenase E2 component (dihydrolipoyllysine-residue acetyltransferase): A0W34_17160, A0W34_22060.
Alternative to steps 1-3: Pyruvate => Acetyl-CoA. Pyruvate + CoA + NAD+ <=> Acetyl-CoA + CO2 + NADH + H+ (R00209, EC 1.2.1.104). Catalysed by pyruvate dehydrogenase E1 component: A0W34_00405, A0W34_17435; dihydrolipoyl dehydrogenase: A0W34_07575, A0W34_22055, A0W34_28840; pyruvate dehydrogenase E2 component (dihydrolipoyllysine-residue acetyltransferase): A0W34_17160, A0W34_22060.
Step 4: Enzyme N6-(dihydrolipoyl)lysine <=> Enzyme N6-(lipoyl)lysine. Reaction R07618 (A0W34_07575, A0W34_22055, A0W34_28840), as in step 3 of module M00011.

## Further reactions
Oxaloacetate => Phosphoenolpyruvate. GTP + Oxaloacetate <=> GDP + Phosphoenolpyruvate + CO2 (R00431, EC 4.1.1.32). Catalysed by phosphoenolpyruvate carboxykinase (GTP): A0W34_05195, A0W34_29635.
Oxaloacetate => Phosphoenolpyruvate. ITP + Oxaloacetate <=> IDP + Phosphoenolpyruvate + CO2 (R00726, EC 4.1.1.32). Catalysed by phosphoenolpyruvate carboxykinase (GTP): A0W34_05195, A0W34_29635.
Pyruvate => Oxaloacetate. ATP + Pyruvate + HCO3- <=> ADP + Orthophosphate + Oxaloacetate (R00344, EC 6.4.1.1). Catalysed by pyruvate carboxylase: A0W34_11700.

## Modules complete in this genome
Citrate cycle, first carbon oxidation, oxaloacetate => 2-oxoglutarate (M00010)
Citrate cycle, second carbon oxidation, 2-oxoglutarate => oxaloacetate (M00011)
Gluconeogenesis, oxaloacetate => fructose-6P (M00003)
Pyruvate oxidation, pyruvate => acetyl-CoA (M00307)
Methylcitrate cycle (M00982)
